Cardiolipin Biosynthesis CL(13:0/13:0/i-14:0/24:0) (SMP0665860)

Organism: Rattus norvegicus
Category: Metabolite Pathway / Metabolic
Propagated by homology from SMP0225359

Description
Cardiolipin (CL) is an important component of the inner mitochondrial membrane where it constitutes about 20% of the total lipid composition. It is essential for the optimal function of numerous enzymes that are involved in mitochondrial energy metabolism (Wikipedia). Cardiolipin biosynthesis occurs mainly in the mitochondria, but there also exists an alternative synthesis route for CDP-diacylglycerol that takes place in the endoplasmic reticulum. This second route may supplement this pathway. All membrane-localized enzymes are coloured dark green in the image. First, dihydroxyacetone phosphate (or glycerone phosphate) from glycolysis is used by the cytosolic enzyme glycerol-3-phosphate dehydrogenase [NAD(+)] to synthesize sn-glycerol 3-phosphate. Second, the mitochondrial outer membrane enzyme glycerol-3-phosphate acyltransferase esterifies an acyl-group to the sn-1 position of sn-glycerol 3-phosphate to form 1-acyl-sn-glycerol 3-phosphate (lysophosphatidic acid or LPA). Third, the enzyme 1-acyl-sn-glycerol-3-phosphate acyltransferase converts LPA into phosphatidic acid (PA or 1,2-diacyl-sn-glycerol 3-phosphate) by esterifying an acyl-group to the sn-2 position of the glycerol backbone. PA is then transferred to the inner mitochondrial membrane to continue cardiolipin synthesis. Fourth, magnesium-dependent phosphatidate cytidylyltransferase catalyzes the conversion of PA into CDP-diacylglycerol. Fifth, CDP-diacylglycerol--glycerol-3-phosphate 3-phosphatidyltransferase synthesizes phosphatidylglycerophosphate (PGP). Sixth, phosphatidylglycerophosphatase and protein-tyrosine phosphatase dephosphorylates PGP to form phosphatidylglycerol (PG). Last, cardiolipin synthase catalyzes the synthesis of cardiolipin by transferring a phosphatidyl group from a second CDP-diacylglycerol to PG. It requires a divalent metal cation cofactor.

References
PMID 15057822, PMID 22673903, PMID 15489334, PMID 15632090